# Biosynthesis of secondary metabolites - Azospirillum brasilense Sp 7 (part 1 of 3)
KEGG pathway abf01110
Organism: Azospirillum brasilense Sp 7 (Prokaryotes > Bacteria > Alphaproteobacteria > Azospirillum)
The steps and any description are KEGG's general ones. This genome's genes are matched to them by orthology.
Class: Pathway map

## Valine/isoleucine biosynthesis, pyruvate => valine / 2-oxobutanoate => isoleucine (module M00019, complete in this genome)
1. Pyruvate <=> (S)-2-Acetolactate. (S)-2-Acetolactate + CO2 <=> 2 Pyruvate (R00226, EC 2.2.1.6). Catalysed by acetolactate synthase I/II/III large subunit: AMK58_05510, AMK58_21915, AMK58_25575; acetolactate synthase I/III small subunit: AMK58_05515.
2. (S)-2-Acetolactate <=> 3-Hydroxy-3-methyl-2-oxobutanoic acid (R05071, EC 1.1.1.86). Catalysed by ketol-acid reductoisomerase: AMK58_05520.
3. 3-Hydroxy-3-methyl-2-oxobutanoic acid <=> (R)-2,3-Dihydroxy-3-methylbutanoate. (R)-2,3-Dihydroxy-3-methylbutanoate + NADP+ <=> 3-Hydroxy-3-methyl-2-oxobutanoic acid + NADPH + H+ (R04440, EC 1.1.1.86). Catalysed by ketol-acid reductoisomerase: AMK58_05520.
- Alternative to steps 2-3: (S)-2-Acetolactate => (R)-2,3-Dihydroxy-3-methylbutanoate. (R)-2,3-Dihydroxy-3-methylbutanoate + NADP+ <=> (S)-2-Acetolactate + NADPH + H+ (R04439, EC 1.1.1.86). Catalysed by ketol-acid reductoisomerase: AMK58_05520.
4. (R)-2,3-Dihydroxy-3-methylbutanoate <=> 3-Methyl-2-oxobutanoic acid. (R)-2,3-Dihydroxy-3-methylbutanoate <=> 3-Methyl-2-oxobutanoic acid + H2O (R04441, EC 4.2.1.9). Catalysed by dihydroxy-acid dehydratase: AMK58_17020.
5. 3-Methyl-2-oxobutanoic acid <=> L-Valine. L-Valine + 2-Oxoglutarate <=> 3-Methyl-2-oxobutanoic acid + L-Glutamate (R01214, EC 2.6.1.42). Catalysed by branched-chain amino acid aminotransferase: AMK58_02695, AMK58_15815, AMK58_24440.
6. New starting compound: 2-Oxobutanoate <=> (S)-2-Aceto-2-hydroxybutanoate. Pyruvate + 2-Oxobutanoate <=> (S)-2-Aceto-2-hydroxybutanoate + CO2 (R08648, EC 2.2.1.6). Catalysed by acetolactate synthase I/II/III large subunit: AMK58_05510, AMK58_21915, AMK58_25575; acetolactate synthase I/III small subunit: AMK58_05515.
7. (S)-2-Aceto-2-hydroxybutanoate <=> (R)-3-Hydroxy-3-methyl-2-oxopentanoate (R05069, EC 1.1.1.86). Catalysed by ketol-acid reductoisomerase: AMK58_05520.
8. (R)-3-Hydroxy-3-methyl-2-oxopentanoate <=> (R)-2,3-Dihydroxy-3-methylpentanoate. (R)-2,3-Dihydroxy-3-methylpentanoate + NADP+ <=> (R)-3-Hydroxy-3-methyl-2-oxopentanoate + NADPH + H+ (R05068, EC 1.1.1.86). Catalysed by ketol-acid reductoisomerase: AMK58_05520.
9. (R)-2,3-Dihydroxy-3-methylpentanoate <=> (S)-3-Methyl-2-oxopentanoic acid. (R)-2,3-Dihydroxy-3-methylpentanoate <=> (S)-3-Methyl-2-oxopentanoic acid + H2O (R05070, EC 4.2.1.9). Catalysed by dihydroxy-acid dehydratase: AMK58_17020.
10. (S)-3-Methyl-2-oxopentanoic acid <=> L-Isoleucine. L-Isoleucine + 2-Oxoglutarate <=> (S)-3-Methyl-2-oxopentanoic acid + L-Glutamate (R02199, EC 2.6.1.42). Catalysed by branched-chain amino acid aminotransferase: AMK58_02695, AMK58_15815, AMK58_24440.

## Histidine biosynthesis, PRPP => histidine (module M00026, complete in this genome)
1. 5-Phospho-alpha-D-ribose 1-diphosphate <=> 1-(5-Phospho-D-ribosyl)-ATP. 1-(5-Phospho-D-ribosyl)-ATP + Diphosphate <=> ATP + 5-Phospho-alpha-D-ribose 1-diphosphate (R01071, EC 2.4.2.17). Catalysed by ATP phosphoribosyltransferase: hisG (AMK58_20440); ATP phosphoribosyltransferase regulatory subunit: AMK58_09615.
2. 1-(5-Phospho-D-ribosyl)-ATP <=> Phosphoribosyl-AMP. 1-(5-Phospho-D-ribosyl)-ATP + H2O <=> Phosphoribosyl-AMP + Diphosphate (R04035, EC 3.6.1.31). Catalysed by phosphoribosyl-ATP pyrophosphohydrolase: AMK58_00485.
3. Phosphoribosyl-AMP <=> 5-(5-Phospho-D-ribosylaminoformimino)-1-(5-phosphoribosyl)-imidazole-4-carboxamide. Phosphoribosyl-AMP + H2O <=> 5-(5-Phospho-D-ribosylaminoformimino)-1-(5-phosphoribosyl)-imidazole-4-carboxamide (R04037, EC 3.5.4.19). Catalysed by phosphoribosyl-AMP cyclohydrolase: AMK58_07635.
4. 5-(5-Phospho-D-ribosylaminoformimino)-1-(5-phosphoribosyl)-imidazole-4-carboxamide <=> N-(5'-Phospho-D-1'-ribulosylformimino)-5-amino-1-(5''-phospho-D-ribosyl)-4-imidazolecarboxamide (R04640, EC 5.3.1.16). Catalysed by phosphoribosylformimino-5-aminoimidazole carboxamide ribotide isomerase: AMK58_00495, AMK58_22310.
5. N-(5'-Phospho-D-1'-ribulosylformimino)-5-amino-1-(5''-phospho-D-ribosyl)-4-imidazolecarboxamide <=> D-erythro-1-(Imidazol-4-yl)glycerol 3-phosphate. N-(5'-Phospho-D-1'-ribulosylformimino)-5-amino-1-(5''-phospho-D-ribosyl)-4-imidazolecarboxamide + L-Glutamine <=> D-erythro-1-(Imidazol-4-yl)glycerol 3-phosphate + 1-(5'-Phosphoribosyl)-5-amino-4-imidazolecarboxamide + L-Glutamate (R04558, EC 4.3.2.10). Catalysed by imidazole glycerol-phosphate synthase subunit HisF: AMK58_00490; imidazole glycerol-phosphate synthase subunit HisH: AMK58_00505.
6. D-erythro-1-(Imidazol-4-yl)glycerol 3-phosphate <=> 3-(Imidazol-4-yl)-2-oxopropyl phosphate. D-erythro-1-(Imidazol-4-yl)glycerol 3-phosphate <=> 3-(Imidazol-4-yl)-2-oxopropyl phosphate + H2O (R03457, EC 4.2.1.19). Catalysed by imidazoleglycerol-phosphate dehydratase: AMK58_00510.
7. 3-(Imidazol-4-yl)-2-oxopropyl phosphate <=> L-Histidinol phosphate. L-Histidinol phosphate + 2-Oxoglutarate <=> 3-(Imidazol-4-yl)-2-oxopropyl phosphate + L-Glutamate (R03243, EC 2.6.1.9). Catalysed by histidinol-phosphate aminotransferase: AMK58_07665, AMK58_19160.
8. L-Histidinol phosphate <=> L-Histidinol. L-Histidinol phosphate + H2O <=> L-Histidinol + Orthophosphate (R03013, EC 3.1.3.15). Catalysed by histidinol-phosphatase: AMK58_11900.
9. L-Histidinol <=> L-Histidinal. L-Histidinol + NAD+ <=> L-Histidinal + NADH + H+ (R03012, EC 1.1.1.23). Catalysed by histidinol dehydrogenase: AMK58_20435.
10. L-Histidinal <=> L-Histidine. L-Histidinal + H2O + NAD+ <=> L-Histidine + NADH + H+ (R01163, EC 1.1.1.23). Catalysed by histidinol dehydrogenase: AMK58_20435.

## Shikimate pathway, phosphoenolpyruvate + erythrose-4P => chorismate (module M00022, complete in this genome)
1. Phosphoenolpyruvate + D-Erythrose 4-phosphate <=> 2-Dehydro-3-deoxy-D-arabino-heptonate 7-phosphate. Phosphoenolpyruvate + D-Erythrose 4-phosphate + H2O <=> 2-Dehydro-3-deoxy-D-arabino-heptonate 7-phosphate + Orthophosphate (R01826, EC 2.5.1.54). Catalysed by 3-deoxy-7-phosphoheptulonate synthase: AMK58_08610.
2. 2-Dehydro-3-deoxy-D-arabino-heptonate 7-phosphate <=> 3-Dehydroquinate. 2-Dehydro-3-deoxy-D-arabino-heptonate 7-phosphate <=> 3-Dehydroquinate + Orthophosphate (R03083, EC 4.2.3.4). Catalysed by 3-dehydroquinate synthase: AMK58_12500.
3. 3-Dehydroquinate <=> 3-Dehydroshikimate. 3-Dehydroquinate <=> 3-Dehydroshikimate + H2O (R03084, EC 4.2.1.10). Catalysed by 3-dehydroquinate dehydratase II: AMK58_04215.
4. 3-Dehydroshikimate <=> Shikimate. Shikimate + NADP+ <=> 3-Dehydroshikimate + NADPH + H+ (R02413, EC 1.1.1.25). Catalysed by shikimate dehydrogenase: AMK58_00410.
5. Shikimate <=> Shikimate 3-phosphate. ATP + Shikimate <=> ADP + Shikimate 3-phosphate (R02412, EC 2.7.1.71). Catalysed by shikimate kinase: AMK58_12495.
6. Shikimate 3-phosphate <=> 5-O-(1-Carboxyvinyl)-3-phosphoshikimate. Phosphoenolpyruvate + Shikimate 3-phosphate <=> Orthophosphate + 5-O-(1-Carboxyvinyl)-3-phosphoshikimate (R03460, EC 2.5.1.19). Catalysed by 3-phosphoshikimate 1-carboxyvinyltransferase: AMK58_12625.
7. 5-O-(1-Carboxyvinyl)-3-phosphoshikimate <=> Chorismate. 5-O-(1-Carboxyvinyl)-3-phosphoshikimate <=> Chorismate + Orthophosphate (R01714, EC 4.2.3.5). Catalysed by chorismate synthase: AMK58_09660.

## Tryptophan biosynthesis, chorismate => tryptophan (module M00023, complete in this genome)
1. Chorismate <=> Anthranilate. Chorismate + Ammonia <=> Anthranilate + Pyruvate + H2O (R00985, EC 4.1.3.27). Catalysed by anthranilate synthase component I: AMK58_06420; anthranilate synthase component II: AMK58_06395; anthranilate synthase: AMK58_05365. Alternatively: Chorismate + L-Glutamine <=> Anthranilate + Pyruvate + L-Glutamate (R00986, EC 4.1.3.27). Catalysed by anthranilate synthase component I: AMK58_06420; anthranilate synthase component II: AMK58_06395; anthranilate synthase: AMK58_05365.
2. Anthranilate <=> N-(5-Phospho-D-ribosyl)anthranilate. N-(5-Phospho-D-ribosyl)anthranilate + Diphosphate <=> Anthranilate + 5-Phospho-alpha-D-ribose 1-diphosphate (R01073, EC 2.4.2.18). Catalysed by anthranilate phosphoribosyltransferase: AMK58_06390.
3. N-(5-Phospho-D-ribosyl)anthranilate <=> 1-(2-Carboxyphenylamino)-1-deoxy-D-ribulose 5-phosphate (R03509, EC 5.3.1.24). Catalysed by phosphoribosylanthranilate isomerase: AMK58_12575.
4. 1-(2-Carboxyphenylamino)-1-deoxy-D-ribulose 5-phosphate <=> Indoleglycerol phosphate. 1-(2-Carboxyphenylamino)-1-deoxy-D-ribulose 5-phosphate <=> Indoleglycerol phosphate + CO2 + H2O (R03508, EC 4.1.1.48). Catalysed by indole-3-glycerol phosphate synthase: AMK58_06385.
5. Indoleglycerol phosphate <=> L-Tryptophan. L-Serine + Indoleglycerol phosphate <=> L-Tryptophan + D-Glyceraldehyde 3-phosphate + H2O (R02722, EC 4.2.1.20). Catalysed by tryptophan synthase alpha chain: trpA (AMK58_01635); tryptophan synthase beta chain: AMK58_01630.

## Glyoxylate cycle (module M00012, complete in this genome)
1. Acetyl-CoA + Oxaloacetate <=> Citrate. Citrate + CoA <=> Acetyl-CoA + H2O + Oxaloacetate (R00351, EC 2.3.3.1). Catalysed by citrate synthase: gltA (AMK58_06350), gltA (AMK58_23665).
2. Citrate <=> cis-Aconitate. Citrate <=> cis-Aconitate + H2O (R01325, EC 4.2.1.3). Catalysed by aconitate hydratase: AMK58_12720; aconitate hydratase 2 / 2-methylisocitrate dehydratase: AMK58_19825.
3. cis-Aconitate <=> Isocitrate. Isocitrate <=> cis-Aconitate + H2O (R01900, EC 4.2.1.3). Catalysed by aconitate hydratase: AMK58_12720; aconitate hydratase 2 / 2-methylisocitrate dehydratase: AMK58_19825.
4. Isocitrate <=> Glyoxylate. Isocitrate <=> Succinate + Glyoxylate (R00479, EC 4.1.3.1). Catalysed by isocitrate/methylisocitrate lyase: AMK58_13240.
5. Acetyl-CoA + Glyoxylate <=> (S)-Malate. (S)-Malate + CoA <=> Acetyl-CoA + H2O + Glyoxylate (R00472, EC 2.3.3.9). Catalysed by malate synthase: AMK58_04510, AMK58_12480.
6. (S)-Malate <=> Oxaloacetate. (S)-Malate + NAD+ <=> Oxaloacetate + NADH + H+ (R00342, EC 1.1.1.37). Catalysed by malate dehydrogenase: AMK58_02575.

## Threonine biosynthesis, aspartate => homoserine => threonine (module M00018, complete in this genome)
1. L-Aspartate <=> 4-Phospho-L-aspartate. ATP + L-Aspartate <=> ADP + 4-Phospho-L-aspartate (R00480, EC 2.7.2.4). Catalysed by aspartate kinase: AMK58_21045.
2. 4-Phospho-L-aspartate <=> L-Aspartate 4-semialdehyde. L-Aspartate 4-semialdehyde + Orthophosphate + NADP+ <=> 4-Phospho-L-aspartate + NADPH + H+ (R02291, EC 1.2.1.11). Catalysed by aspartate-semialdehyde dehydrogenase: AMK58_02660, AMK58_17295.
3. L-Aspartate 4-semialdehyde <=> L-Homoserine. L-Homoserine + NAD+ <=> L-Aspartate 4-semialdehyde + NADH + H+ (R01773, EC 1.1.1.3). Catalysed by homoserine dehydrogenase: AMK58_06770. Alternatively: L-Homoserine + NADP+ <=> L-Aspartate 4-semialdehyde + NADPH + H+ (R01775, EC 1.1.1.3). Catalysed by homoserine dehydrogenase: AMK58_06770.
4. L-Homoserine <=> O-Phospho-L-homoserine. ATP + L-Homoserine <=> ADP + O-Phospho-L-homoserine (R01771, EC 2.7.1.39). Catalysed by homoserine kinase type II: AMK58_09430.
5. O-Phospho-L-homoserine <=> L-Threonine. O-Phospho-L-homoserine + H2O <=> L-Threonine + Orthophosphate (R01466, EC 4.2.3.1). Catalysed by threonine synthase: AMK58_09475, AMK58_16300.

## Trehalose biosynthesis, D-glucose-1P => trehalose (module M00565, complete in this genome)
1. D-Glucose 1-phosphate <=> ADP-glucose. ATP + D-Glucose 1-phosphate <=> Diphosphate + ADP-glucose (R00948, EC 2.7.7.27). Catalysed by glucose-1-phosphate adenylyltransferase: glgC (AMK58_01315).
2. ADP-glucose <=> Amylose. ADP-glucose + Amylose <=> ADP + Amylose (R02421, EC 2.4.1.21). Catalysed by starch synthase: AMK58_01310.
3. Amylose <=> Starch (R02110, EC 2.4.1.18). Catalysed by 1,4-alpha-glucan branching enzyme: AMK58_08875.
4. Starch <=> Maltodextrin. Starch + n H2O <=> (n+1) Maltodextrin (R11261, EC 3.2.1.68). Catalysed by isoamylase: AMK58_08870, AMK58_20485.
5. Maltodextrin <=> 1-alpha-D-[(1->4)-alpha-D-Glucosyl](n-1)-alpha-D-glucopyranoside (R01824, EC 5.4.99.15). Catalysed by (1->4)-alpha-D-glucan 1-alpha-D-glucosylmutase: AMK58_15015.
6. 1-alpha-D-[(1->4)-alpha-D-Glucosyl](n-1)-alpha-D-glucopyranoside <=> alpha,alpha-Trehalose. 1-alpha-D-[(1->4)-alpha-D-Glucosyl](n-1)-alpha-D-glucopyranoside + H2O <=> alpha,alpha-Trehalose + Maltodextrin (R11256, EC 3.2.1.141). Catalysed by maltooligosyltrehalose trehalohydrolase: AMK58_04130.

## Pantothenate biosynthesis, valine/L-aspartate => pantothenate (module M00119, complete in this genome)
1. L-Valine <=> 3-Methyl-2-oxobutanoic acid. Reaction R01214 (AMK58_02695, AMK58_15815, AMK58_24440), as in step 5 of module M00019.
2. 3-Methyl-2-oxobutanoic acid <=> 2-Dehydropantoate. 5,10-Methylenetetrahydrofolate + 3-Methyl-2-oxobutanoic acid + H2O <=> Tetrahydrofolate + 2-Dehydropantoate (R01226, EC 2.1.2.11). Catalysed by 3-methyl-2-oxobutanoate hydroxymethyltransferase: AMK58_05395.
3. 2-Dehydropantoate <=> (R)-Pantoate. (R)-Pantoate + NADP+ <=> 2-Dehydropantoate + NADPH + H+ (R02472, EC 1.1.1.169). Catalysed by 2-dehydropantoate 2-reductase: AMK58_03315, AMK58_06870, AMK58_21930, AMK58_26060.
4. New starting compound: L-Aspartate <=> beta-Alanine. L-Aspartate <=> beta-Alanine + CO2 (R00489, EC 4.1.1.11). Catalysed by aspartate 1-decarboxylase: AMK58_13875, AMK58_21600.
5. (R)-Pantoate + beta-Alanine <=> Pantothenate. ATP + (R)-Pantoate + beta-Alanine <=> AMP + Diphosphate + Pantothenate (R02473, EC 6.3.2.1). Catalysed by pantoate--beta-alanine ligase: AMK58_08625.

## Leucine biosynthesis, 2-oxoisovalerate => 2-oxoisocaproate (module M00432, complete in this genome)
1. 3-Methyl-2-oxobutanoic acid + Acetyl-CoA <=> alpha-Isopropylmalate. alpha-Isopropylmalate + CoA <=> Acetyl-CoA + 3-Methyl-2-oxobutanoic acid + H2O (R01213, EC 2.3.3.13). Catalysed by 2-isopropylmalate synthase: AMK58_04090, AMK58_11505.
2. alpha-Isopropylmalate <=> (2R,3S)-3-Isopropylmalate. alpha-Isopropylmalate <=> 2-Isopropylmaleate + H2O (R03968, EC 4.2.1.33). Catalysed by 3-isopropylmalate/(R)-2-methylmalate dehydratase large subunit: AMK58_12200, AMK58_16750; 3-isopropylmalate/(R)-2-methylmalate dehydratase small subunit: AMK58_02500, AMK58_16755. Then: (2R,3S)-3-Isopropylmalate <=> 2-Isopropylmaleate + H2O (R04001, EC 4.2.1.33). Catalysed by 3-isopropylmalate/(R)-2-methylmalate dehydratase large subunit: AMK58_12200, AMK58_16750; 3-isopropylmalate/(R)-2-methylmalate dehydratase small subunit: AMK58_02500, AMK58_16755.
3. (2R,3S)-3-Isopropylmalate => 4-Methyl-2-oxopentanoate. (2R,3S)-3-Isopropylmalate + NAD+ <=> (2S)-2-Isopropyl-3-oxosuccinate + NADH + H+ (R04426, EC 1.1.1.85). Catalysed by 3-isopropylmalate dehydrogenase: AMK58_02505. Then: 4-Methyl-2-oxopentanoate + CO2 <=> (2S)-2-Isopropyl-3-oxosuccinate (R01652). Non-enzymatic.

## dTDP-L-Rha biosynthesis, Glc-1P => dTDP-L-Rha (module M00793, complete in this genome)
1. D-Glucose 1-phosphate <=> dTDP-glucose. dTTP + D-Glucose 1-phosphate <=> Diphosphate + dTDP-glucose (R02328, EC 2.7.7.24). Catalysed by glucose-1-phosphate thymidylyltransferase: AMK58_28935.
2. dTDP-glucose <=> dTDP-4-oxo-6-deoxy-D-glucose. dTDP-glucose <=> dTDP-4-oxo-6-deoxy-D-glucose + H2O (R06513, EC 4.2.1.46). Catalysed by dTDP-glucose 4,6-dehydratase: AMK58_28925.
3. dTDP-4-oxo-6-deoxy-D-glucose <=> dTDP-4-dehydro-beta-L-rhamnose (R06514, EC 5.1.3.13). Catalysed by dTDP-4-dehydrorhamnose 3,5-epimerase: AMK58_28920.
4. dTDP-4-dehydro-beta-L-rhamnose <=> dTDP-L-rhamnose. dTDP-L-rhamnose + NADP+ <=> dTDP-4-dehydro-beta-L-rhamnose + NADPH + H+ (R02777, EC 1.1.1.133). Catalysed by dTDP-4-dehydrorhamnose reductase: AMK58_28930.

## Cysteine biosynthesis, serine => cysteine (module M00021, complete in this genome)
1. L-Serine <=> O-Acetyl-L-serine. L-Serine + Acetyl-CoA <=> O-Acetyl-L-serine + CoA (R00586, EC 2.3.1.30). Catalysed by serine O-acetyltransferase: AMK58_04570, AMK58_04900, AMK58_26980.
2. O-Acetyl-L-serine + Hydrogen sulfide <=> L-Cysteine. O-Acetyl-L-serine + Hydrogen sulfide <=> L-Cysteine + Acetate (R00897, EC 2.5.1.47). Catalysed by cysteine synthase: AMK58_01080, AMK58_07695, AMK58_25770.

## Heme biosynthesis, plants and bacteria, glutamate => heme (module M00121, partly present)
1. L-Glutamate <=> L-Glutamyl-tRNA(Glu). tRNA(Glu) + L-Glutamate + ATP <=> L-Glutamyl-tRNA(Glu) + Diphosphate + AMP (R05578, EC 6.1.1.17). Catalysed by glutamyl-tRNA synthetase: AMK58_06355, AMK58_11535.
2. L-Glutamyl-tRNA(Glu) <=> (S)-4-Amino-5-oxopentanoate. L-Glutamyl-tRNA(Glu) + NADPH + H+ <=> (S)-4-Amino-5-oxopentanoate + tRNA(Glu) + NADP+ (R04109, EC 1.2.1.70). Catalysed by glutamyl-tRNA reductase: AMK58_21020.
3. (S)-4-Amino-5-oxopentanoate <=> 5-Aminolevulinate. Reaction R02272. No gene is listed for this step.
4. 5-Aminolevulinate <=> Porphobilinogen. 2 5-Aminolevulinate <=> Porphobilinogen + 2 H2O (R00036, EC 4.2.1.24). Catalysed by porphobilinogen synthase: AMK58_07445.
5. Porphobilinogen <=> Hydroxymethylbilane. 4 Porphobilinogen + H2O <=> Hydroxymethylbilane + 4 Ammonia (R00084, EC 2.5.1.61). Catalysed by hydroxymethylbilane synthase: AMK58_02025, AMK58_28545.
6. Hydroxymethylbilane <=> Uroporphyrinogen III. Hydroxymethylbilane <=> Uroporphyrinogen III + H2O (R03165, EC 4.2.1.75). Catalysed by uroporphyrinogen-III synthase: AMK58_02020, AMK58_28540.
7. Uroporphyrinogen III <=> Coproporphyrinogen III. Uroporphyrinogen III <=> Coproporphyrinogen III + 4 CO2 (R03197, EC 4.1.1.37). Catalysed by uroporphyrinogen decarboxylase: AMK58_00425.
8. Coproporphyrinogen III <=> Protoporphyrinogen IX. Coproporphyrinogen III + Oxygen <=> Protoporphyrinogen IX + 2 CO2 + 2 H2O (R03220, EC 1.3.3.3). Catalysed by coproporphyrinogen III oxidase: AMK58_15470. Alternatively: Coproporphyrinogen III + 2 S-Adenosyl-L-methionine <=> Protoporphyrinogen IX + 2 CO2 + 2 L-Methionine + 2 5'-Deoxyadenosine (R06895, EC 1.3.98.3). Catalysed by oxygen-independent coproporphyrinogen III oxidase: AMK58_12040.
9. Protoporphyrinogen IX => Protoporphyrin. Protoporphyrinogen IX + 3 Acceptor <=> Protoporphyrin + 3 Reduced acceptor (R12605, EC 1.3.99.-). Catalysed by protoporphyrinogen IX oxidase: AMK58_00430.
10. Protoporphyrin <=> Heme. Protoporphyrin + Fe2+ <=> Heme + 2 H+ (R00310, EC 4.98.1.1). Catalysed by protoporphyrin/coproporphyrin ferrochelatase: hemH (AMK58_16545).

## Riboflavin biosynthesis, plants and bacteria, GTP => riboflavin/FMN/FAD (module M00125, partly present)
1. GTP <=> 2,5-Diamino-6-(5-phospho-D-ribosylamino)pyrimidin-4(3H)-one. GTP + 4 H2O <=> Formate + 2,5-Diamino-6-(5-phospho-D-ribosylamino)pyrimidin-4(3H)-one + 2 Orthophosphate (R00425, EC 3.5.4.25). Catalysed by GTP cyclohydrolase II: AMK58_00290; 3,4-dihydroxy 2-butanone 4-phosphate synthase / GTP cyclohydrolase II: AMK58_08300.
2. 2,5-Diamino-6-(5-phospho-D-ribosylamino)pyrimidin-4(3H)-one <=> 5-Amino-6-(5'-phosphoribosylamino)uracil. 2,5-Diamino-6-(5-phospho-D-ribosylamino)pyrimidin-4(3H)-one + H2O <=> 5-Amino-6-(5'-phosphoribosylamino)uracil + Ammonia (R03459, EC 3.5.4.26). Catalysed by diaminohydroxyphosphoribosylaminopyrimidine deaminase / 5-amino-6-(5-phosphoribosylamino)uracil reductase: AMK58_08310.
3. 5-Amino-6-(5'-phosphoribosylamino)uracil <=> 5-Amino-6-(5'-phospho-D-ribitylamino)uracil. 5-Amino-6-(5'-phospho-D-ribitylamino)uracil + NADP+ <=> 5-Amino-6-(5'-phosphoribosylamino)uracil + NADPH + H+ (R03458, EC 1.1.1.193). Catalysed by diaminohydroxyphosphoribosylaminopyrimidine deaminase / 5-amino-6-(5-phosphoribosylamino)uracil reductase: AMK58_08310.
4. 5-Amino-6-(5'-phospho-D-ribitylamino)uracil <=> 5-Amino-6-(1-D-ribitylamino)uracil. Reaction R07280. No gene is listed for this step.
5. New starting compound: D-Ribulose 5-phosphate <=> L-3,4-Dihydroxybutan-2-one 4-phosphate. D-Ribulose 5-phosphate <=> L-3,4-Dihydroxybutan-2-one 4-phosphate + Formate (R07281, EC 4.1.99.12). Catalysed by 3,4-dihydroxy 2-butanone 4-phosphate synthase: ribB (AMK58_11265); 3,4-dihydroxy 2-butanone 4-phosphate synthase / GTP cyclohydrolase II: AMK58_08300.
6. 5-Amino-6-(1-D-ribitylamino)uracil + L-3,4-Dihydroxybutan-2-one 4-phosphate <=> 6,7-Dimethyl-8-(D-ribityl)lumazine. 5-Amino-6-(1-D-ribitylamino)uracil + L-3,4-Dihydroxybutan-2-one 4-phosphate <=> 6,7-Dimethyl-8-(D-ribityl)lumazine + 2 H2O + Orthophosphate (R04457, EC 2.5.1.78). Catalysed by 6,7-dimethyl-8-ribityllumazine synthase: AMK58_08295.
7. 6,7-Dimethyl-8-(D-ribityl)lumazine <=> Riboflavin. 2 6,7-Dimethyl-8-(D-ribityl)lumazine <=> Riboflavin + 5-Amino-6-(1-D-ribitylamino)uracil (R00066, EC 2.5.1.9). Catalysed by riboflavin synthase: AMK58_08305.
8. Riboflavin <=> FMN. ATP + Riboflavin <=> ADP + FMN (R00549, EC 2.7.1.26). Catalysed by riboflavin kinase / FMN adenylyltransferase: AMK58_10945.
9. FMN <=> FAD. ATP + FMN <=> Diphosphate + FAD (R00161, EC 2.7.7.2). Catalysed by riboflavin kinase / FMN adenylyltransferase: AMK58_10945.

## C5 isoprenoid biosynthesis, non-mevalonate pathway (module M00096, partly present)
1. D-Glyceraldehyde 3-phosphate + Pyruvate <=> 1-Deoxy-D-xylulose 5-phosphate. Pyruvate + D-Glyceraldehyde 3-phosphate <=> 1-Deoxy-D-xylulose 5-phosphate + CO2 (R05636, EC 2.2.1.7). Catalysed by 1-deoxy-D-xylulose-5-phosphate synthase: AMK58_15535.
2. 1-Deoxy-D-xylulose 5-phosphate <=> 2-C-Methyl-D-erythritol 4-phosphate. 2-C-Methyl-D-erythritol 4-phosphate + NADP+ <=> 1-Deoxy-D-xylulose 5-phosphate + NADPH + H+ (R05688, EC 1.1.1.267). Catalysed by 1-deoxy-D-xylulose-5-phosphate reductoisomerase: AMK58_06285.
3. 2-C-Methyl-D-erythritol 4-phosphate <=> 4-(Cytidine 5'-diphospho)-2-C-methyl-D-erythritol. 2-C-Methyl-D-erythritol 4-phosphate + CTP <=> 4-(Cytidine 5'-diphospho)-2-C-methyl-D-erythritol + Diphosphate (R05633, EC 2.7.7.60). Catalysed by 2-C-methyl-D-erythritol 4-phosphate cytidylyltransferase / 2-C-methyl-D-erythritol 2,4-cyclodiphosphate synthase: ispDF (AMK58_17620).
4. 4-(Cytidine 5'-diphospho)-2-C-methyl-D-erythritol <=> 2-Phospho-4-(cytidine 5'-diphospho)-2-C-methyl-D-erythritol. 4-(Cytidine 5'-diphospho)-2-C-methyl-D-erythritol + ATP <=> 2-Phospho-4-(cytidine 5'-diphospho)-2-C-methyl-D-erythritol + ADP (R05634, EC 2.7.1.148). Catalysed by 4-diphosphocytidyl-2-C-methyl-D-erythritol kinase: AMK58_20090.
5. 2-Phospho-4-(cytidine 5'-diphospho)-2-C-methyl-D-erythritol <=> 2-C-Methyl-D-erythritol 2,4-cyclodiphosphate. 2-Phospho-4-(cytidine 5'-diphospho)-2-C-methyl-D-erythritol <=> 2-C-Methyl-D-erythritol 2,4-cyclodiphosphate + CMP (R05637, EC 4.6.1.12). Catalysed by 2-C-methyl-D-erythritol 4-phosphate cytidylyltransferase / 2-C-methyl-D-erythritol 2,4-cyclodiphosphate synthase: ispDF.
6. 2-C-Methyl-D-erythritol 2,4-cyclodiphosphate <=> 1-Hydroxy-2-methyl-2-butenyl 4-diphosphate. 2-C-Methyl-D-erythritol 2,4-cyclodiphosphate + 2 Reduced ferredoxin <=> 1-Hydroxy-2-methyl-2-butenyl 4-diphosphate + H2O + 2 Oxidized ferredoxin (R08689, EC 1.17.7.1). Catalysed by (E)-4-hydroxy-3-methylbut-2-enyl-diphosphate synthase: AMK58_21025. Alternatively: 1-Hydroxy-2-methyl-2-butenyl 4-diphosphate + H2O + Oxidized flavodoxin <=> 2-C-Methyl-D-erythritol 2,4-cyclodiphosphate + Reduced flavodoxin (R10859, EC 1.17.7.3). Catalysed by (E)-4-hydroxy-3-methylbut-2-enyl-diphosphate synthase: AMK58_21025.
7. 1-Hydroxy-2-methyl-2-butenyl 4-diphosphate <=> Isopentenyl diphosphate. 1-Hydroxy-2-methyl-2-butenyl 4-diphosphate + 2 Reduced ferredoxin + 2 H+ <=> Isopentenyl diphosphate + 2 Oxidized ferredoxin + H2O (R05884, EC 1.17.7.4). Catalysed by 4-hydroxy-3-methylbut-2-en-1-yl diphosphate reductase: ispH (AMK58_09425).
8. Isopentenyl diphosphate <=> Dimethylallyl diphosphate. Reaction R01123. No gene is listed for this step.

## Lysine biosynthesis, DAP aminotransferase pathway, aspartate => lysine (module M00527, partly present)
1. L-Aspartate <=> 4-Phospho-L-aspartate. Reaction R00480 (AMK58_21045), as in step 1 of module M00018.
2. 4-Phospho-L-aspartate <=> L-Aspartate 4-semialdehyde. Reaction R02291 (AMK58_02660, AMK58_17295), as in step 2 of module M00018.
3. L-Aspartate 4-semialdehyde <=> (2S,4S)-4-Hydroxy-2,3,4,5-tetrahydrodipicolinate. L-Aspartate 4-semialdehyde + Pyruvate <=> (2S,4S)-4-Hydroxy-2,3,4,5-tetrahydrodipicolinate + H2O (R10147, EC 4.3.3.7). Catalysed by 4-hydroxy-tetrahydrodipicolinate synthase: AMK58_07420, AMK58_15220.
4. (2S,4S)-4-Hydroxy-2,3,4,5-tetrahydrodipicolinate <=> 2,3,4,5-Tetrahydrodipicolinate. 2,3,4,5-Tetrahydrodipicolinate + NAD+ + H2O <=> (2S,4S)-4-Hydroxy-2,3,4,5-tetrahydrodipicolinate + NADH + H+ (R04198, EC 1.17.1.8). Catalysed by 4-hydroxy-tetrahydrodipicolinate reductase: AMK58_00595. Alternatively: 2,3,4,5-Tetrahydrodipicolinate + NADP+ + H2O <=> (2S,4S)-4-Hydroxy-2,3,4,5-tetrahydrodipicolinate + NADPH + H+ (R04199, EC 1.17.1.8). Catalysed by 4-hydroxy-tetrahydrodipicolinate reductase: AMK58_00595.
5. 2,3,4,5-Tetrahydrodipicolinate <=> LL-2,6-Diaminoheptanedioate. Reaction R07613. No gene is listed for this step.
6. LL-2,6-Diaminoheptanedioate <=> meso-2,6-Diaminoheptanedioate (R02735, EC 5.1.1.7). Catalysed by diaminopimelate epimerase: AMK58_02475.
7. meso-2,6-Diaminoheptanedioate <=> L-Lysine. meso-2,6-Diaminoheptanedioate <=> L-Lysine + CO2 (R00451, EC 4.1.1.20). Catalysed by diaminopimelate decarboxylase: AMK58_14680.

## Ubiquinone biosynthesis, prokaryotes, chorismate (+ polyprenyl-PP) => ubiquinol (module M00117, partly present)
1. Chorismate <=> 4-Hydroxybenzoate. Reaction R01302. No gene is listed for this step.
2. 4-Hydroxybenzoate + all-trans-Polyprenyl diphosphate <=> 4-Hydroxy-3-polyprenylbenzoate. all-trans-Polyprenyl diphosphate + 4-Hydroxybenzoate <=> 4-Hydroxy-3-polyprenylbenzoate + Diphosphate (R05000, EC 2.5.1.39). Catalysed by 4-hydroxybenzoate polyprenyltransferase: AMK58_10760.
3. 4-Hydroxy-3-polyprenylbenzoate <=> 2-Polyprenylphenol. 2-Polyprenylphenol + CO2 <=> 4-Hydroxy-3-polyprenylbenzoate (R04985, EC 4.1.1.98). Catalysed by 4-hydroxy-3-polyprenylbenzoate decarboxylase: AMK58_10780; flavin prenyltransferase: AMK58_05165.
4. 2-Polyprenylphenol <=> 2-Polyprenyl-6-hydroxyphenol. Reaction R08768. No gene is listed for this step.
5. 2-Polyprenyl-6-hydroxyphenol <=> 2-Polyprenyl-6-methoxyphenol. 2-Polyprenyl-6-hydroxyphenol + S-Adenosyl-L-methionine <=> 2-Polyprenyl-6-methoxyphenol + S-Adenosyl-L-homocysteine (R08769, EC 2.1.1.222). Catalysed by 2-polyprenyl-6-hydroxyphenyl methylase / 3-demethylubiquinone-9 3-methyltransferase: AMK58_21050.
6. 2-Polyprenyl-6-methoxyphenol <=> 2-Methoxy-6-all-trans-polyprenyl-1,4-benzoquinol. 2-Polyprenyl-6-methoxyphenol + Oxygen <=> 2-Methoxy-6-all-trans-polyprenyl-1,4-benzoquinol + H2O (R12658, EC 1.14.13.-). Catalysed by 2-octaprenyl-6-methoxyphenol hydroxylase: AMK58_13675.
7. 2-Methoxy-6-all-trans-polyprenyl-1,4-benzoquinol <=> 5-Methoxy-2-methyl-3-(all-trans-polyprenyl)benzene-1,4-diol. S-Adenosyl-L-methionine + 2-Methoxy-6-all-trans-polyprenyl-1,4-benzoquinol <=> S-Adenosyl-L-homocysteine + 5-Methoxy-2-methyl-3-(all-trans-polyprenyl)benzene-1,4-diol (R09737, EC 2.1.1.201). Catalysed by demethylmenaquinone methyltransferase / 2-methoxy-6-polyprenyl-1,4-benzoquinol methylase: ubiE (AMK58_00875).
8. 5-Methoxy-2-methyl-3-(all-trans-polyprenyl)benzene-1,4-diol <=> 3-Demethylubiquinol. 5-Methoxy-2-methyl-3-(all-trans-polyprenyl)benzene-1,4-diol + Reduced acceptor + Oxygen <=> 3-Demethylubiquinol + Acceptor + H2O (R12067, EC 1.14.99.60). Catalysed by 3-demethoxyubiquinol 3-hydroxylase: AMK58_03570, AMK58_12380.
9. 3-Demethylubiquinol <=> Ubiquinol. S-Adenosyl-L-methionine + 3-Demethylubiquinol <=> S-Adenosyl-L-homocysteine + Ubiquinol (R12657, EC 2.1.1.64). Catalysed by 2-polyprenyl-6-hydroxyphenyl methylase / 3-demethylubiquinone-9 3-methyltransferase: AMK58_21050.

## Siroheme biosynthesis, glutamyl-tRNA => siroheme (module M00846, partly present)
1. L-Glutamyl-tRNA(Glu) <=> (S)-4-Amino-5-oxopentanoate. Reaction R04109 (AMK58_21020), as in step 2 of module M00121.
2. (S)-4-Amino-5-oxopentanoate <=> 5-Aminolevulinate. Reaction R02272. No gene is listed for this step.
3. 5-Aminolevulinate <=> Porphobilinogen. Reaction R00036 (AMK58_07445), as in step 4 of module M00121.
4. Porphobilinogen <=> Hydroxymethylbilane. Reaction R00084 (AMK58_02025, AMK58_28545), as in step 5 of module M00121.
5. Hydroxymethylbilane <=> Uroporphyrinogen III. Reaction R03165 (AMK58_02020, AMK58_28540), as in step 6 of module M00121.
6. Uroporphyrinogen III <=> Precorrin 2. 2 S-Adenosyl-L-methionine + Uroporphyrinogen III <=> 2 S-Adenosyl-L-homocysteine + Precorrin 2 (R03194, EC 2.1.1.107). Catalysed by uroporphyrin-III C-methyltransferase: AMK58_08195, AMK58_14895, AMK58_21380, AMK58_28590.
7. Precorrin 2 <=> Sirohydrochlorin. Precorrin 2 + NAD+ <=> Sirohydrochlorin + NADH + H+ (R03947, EC 1.3.1.76). Catalysed by precorrin-2 dehydrogenase: AMK58_08190.
8. Sirohydrochlorin <=> Siroheme. Reaction R02864. No gene is listed for this step.

## Ornithine-ammonia cycle (module M00978, partly present)
1. Ammonia <=> L-Glutamine. ATP + L-Glutamate + Ammonia <=> ADP + Orthophosphate + L-Glutamine (R00253, EC 6.3.1.2). Catalysed by glutamine synthetase: glnA (AMK58_06040), AMK58_07845.
